AGORA2 Lactobacillus delbrueckii subsp bulgaricus ND02: Pentose phosphate pathway
Organism: Lactobacillus delbrueckii subsp bulgaricus ND02
15 reactions and 30 genes.
Reactions are grouped by the subsystem they have in other AGORA2 strains.

1. Deoxyribokinase (DRBK), EC 2.7.1.15
   ATP + 2-deoxy-D-ribose => 2-deoxy-D-ribose 5-phosphate(2-) + ADP + H+  (cytoplasm)
   Genes: WP_041812196.1 or WP_013439195.1 or LDBND_RS02325 or LDBND_RS08025

2. beta-D-Glucose-6-phosphateNADP+ 1-oxoreductase (G6PBDH), EC 1.1.1.49
   beta-D-glucose 6-phosphate + NADP+ <=> 6-phospho-D-glucono-1,5-lactone + H+ + NADPH  (cytoplasm)
   Genes: 767455.3.1537_46.peg

3. 6-Phosphogluconolactonase (PGL), EC 3.1.1.31
   6-phospho-D-glucono-1,5-lactone + H2O => 6-Phospho-D-gluconate + H+  (cytoplasm)
   Genes: 767455.3.531_32.peg

4. Phosphogluconate Dehydrogenase (GND), EC 1.1.1.351, 1.1.1.44
   6-Phospho-D-gluconate + NADP+ => CO2 + NADPH + D-ribulose 5-phosphate(2-)  (cytoplasm)
   Genes: 767455.3.2075_18.peg

5. Ribulose 5-Phosphate 3-Epimerase (RPE), EC 5.1.3.1
   D-ribulose 5-phosphate(2-) <=> D-xylulose 5-phosphate(2-)  (cytoplasm)
   Genes: LDBND_RS02330 or WP_013439196.1 or LDBND_RS09345 or WP_013440189.1

6. D-xylulose-5-phosphate:thiamin diphosphate glycolaldehydetransferase (TDPGAT)
   H+ + Thiamine diphosphate + D-xylulose 5-phosphate(2-) <=> alpha,beta-Dihydroxyethyl-ThDP + Glyceraldehyde 3-phosphate  (cytoplasm)
   Genes: WP_013439999.1

7. D-Xylulose 5-phosphate D-glyceraldehyde-3-phosphate-lyase (XU5PG3PL), EC 4.1.2.22
   phosphate + D-xylulose 5-phosphate(2-) => Acetyl phosphate + Glyceraldehyde 3-phosphate + H2O  (cytoplasm)
   Genes: LDBND_RS02350 or WP_013439197.1

8. Ribose-5-Phosphate Isomerase (RPI), EC 5.3.1.6
   alpha-D-Ribose 5-phosphate <=> D-ribulose 5-phosphate(2-)  (cytoplasm)
   Genes: 767455.3.1573_40.peg or 767455.3.1574_40.peg or 767455.3.472_39.peg

9. glucose 6-phosphate dehydrogenase (G6PDH2)
   D-Glucose 6-phosphate + NADP+ => 6-phospho-D-glucono-1,5-lactone + H+ + NADPH  (cytoplasm)
   Genes: 767455.3.1537_46.peg

10. ATP:Sedoheptulose 1-Phosphotransferase (HMR_9800), EC 2.7.1.3
   Sedoheptulose + ATP <=> Sedoheptulose 1-phosphate + ADP + H+  (cytoplasm)
   Genes: LDBND_RS09030

11. ATPSedoheptulose 7-phosphate 1-phosphotransferase (PFK_3), EC 2.7.1.11
   ATP + Sedoheptulose 7-phosphate => ADP + H+ + Sedoheptulose 1,7-bisphosphate  (cytoplasm)
   Genes: LDBND_RS03770 or LDBND_RS08445 or WP_013440068.1 or LDBND_RS10515 or LDBND_RS10520

12. Sedoheptulose 1,7-bisphosphate D-glyceraldehyde-3-phosphate-lyase (FBA3), EC 4.1.2.13
   Sedoheptulose 1,7-bisphosphate <=> Dihydroxyacetone phosphate + D-Erythrose 4-phosphate  (cytoplasm)
   Genes: LDBND_RS07415

13. Phosphopentomutase (PPM), EC 5.4.2.-, 5.4.2.2, 5.4.2.7
   alpha-D-Ribose 1-phosphate <=> alpha-D-Ribose 5-phosphate  (cytoplasm)
   Genes: LDBND_RS00845 or WP_003616652.1

14. Phosphoribosylpyrophosphate Synthetase (PRPPS), EC 2.7.6.1
   ATP + alpha-D-Ribose 5-phosphate <=> AMP + H+ + 5-Phospho-alpha-D-ribose 1-diphosphate  (cytoplasm)
   Genes: WP_041812083.1 or LDBND_RS00750 or WP_013439083.1 or LDBND_RS01460

15. Ribokinase (RBK), EC 2.7.1.15
   ATP + D-ribose => ADP + H+ + alpha-D-Ribose 5-phosphate  (cytoplasm)
   Genes: LDBND_RS08025 or LDBND_RS02325 or WP_013439195.1 or WP_041812196.1

Genes: WP_041812196.1, WP_013439195.1, LDBND_RS02325, LDBND_RS08025, LDBND_RS07415, 767455.3.1537_46.peg, 767455.3.2075_18.peg, LDBND_RS09030, LDBND_RS03770, LDBND_RS08445, WP_013440068.1, LDBND_RS10515, LDBND_RS10520, 767455.3.531_32.peg, LDBND_RS00845, WP_003616652.1, WP_041812083.1, LDBND_RS00750, WP_013439083.1, LDBND_RS01460, LDBND_RS02330, WP_013439196.1, LDBND_RS09345, WP_013440189.1, 767455.3.1573_40.peg, 767455.3.1574_40.peg, 767455.3.472_39.peg, WP_013439999.1, LDBND_RS02350, WP_013439197.1